sucrose biosynthesis I (from photosynthesis) in Akkermansia muciniphila
Subsystem of Generated by homology with MetaCyc database (JunGeng/Microbiota-D3), a genome-scale metabolic model of Akkermansia muciniphila. It holds 4 reactions and 4 genes.

1. fructose-bisphosphate aldolase;fructose-1,6-bisphosphate aldolase;D-fructose-1,6-bisphosphate D-glyceraldehyde-3-phosphate-lyase (glycerone-phosphate-forming);fructose bisphosphate aldolase;D-fructose 1,6-bisphosphate aldolase, EC 4.1.2.13
   beta-D-fructose 1,6-bisphosphate <-> glycerone phosphate + D-glyceraldehyde 3-phosphate  (system)
   Genes: fbaA [WP_012419773.1]

2. glyceraldehyde-3-phosphate dehydrogenase;NAD-dependent glyceraldehyde-3-phosphate dehydrogenase;NAD+-dependent glyceraldehyde-3-phosphate dehydrogenase;glyceraldehyde 3-phosphate dehydrogenase, EC 1.2.1.12
   D-glyceraldehyde 3-phosphate + NAD+ + phosphate <-> 3-phospho-D-glyceroyl-phosphate + NADH + H+  (system)
   Genes: gap [WP_012420455.1]

3. phosphoglycerate kinase;3-phosphoglycerate kinase, EC 2.7.2.3
   ATP + 3-phospho-D-glycerate <-> ADP + 3-phospho-D-glyceroyl-phosphate  (system)
   Genes: WP_012420456.1

4. phosphohexose isomerase;phosphoglucose isomerase;glucose-6-phosphate isomerase;Glucose-6-phosphate isomerase;glucose 6-phosphate isomerase, EC 5.3.1.9
   D-glucose-6-phosphate <-> beta-D-fructofuranose 6-phosphate  (system)
   Genes: WP_012421002.1